pyrimidine deoxyribonucleotides de novo biosynthesis I in Ectocarpus
Subsystem of phaeogem Ectocarpus sp3 FEMALE, a genome-scale metabolic model of Ectocarpus. It holds 8 reactions and 50 genes.

- CDP + a reduced thioredoxin -> dCDP + an oxidized thioredoxin + H2O in the cytosol. CDPREDUCT-RXN, encoded by (Ecto_sp3_F_contig9903_17940_1) or (Ecto_sp3_F_contig2714_8120_1) or (Ecto_sp3_F_contig707_15163_1) or (Ecto_sp3_F_contig13520_2648_1) or (Ecto_sp3_F_contig217_6536_1) or (Ecto_sp3_F_contig1_15_1) or (Ecto_sp3_F_contig615_14158_1) or (Ecto_sp3_F_contig2714_8120_1 and Ecto_sp3_F_contig1_15_1) or (Ecto_sp3_F_contig14_2930_1) or (Ecto_sp3_F_contig36239_10121_1) or (Ecto_sp3_F_contig615_14158_1 and Ecto_sp3_F_contig43082_11308_1) or (Ecto_sp3_F_contig14534_3266_1).
- ATP + dCDP -> ADP + dCTP in the cytosol. ATP:nucleoside-diphosphate phosphatransferase, encoded by (Ecto_sp3_F_contig5691_13533_1) or (Ecto_sp3_F_contig11869_1531_1) or (Ecto_sp3_F_contig2363_7142_1) or (Ecto_sp3_F_contig11651_1388_1) or (Ecto_sp3_F_contig1979_5832_1) or (Ecto_sp3_F_contig9390_17512_1) or (Ecto_sp3_F_contig2333_7064_1) or (Ecto_sp3_F_contig7045_15138_1) or (Ecto_sp3_F_contig325_9392_1) or (Ecto_sp3_F_contig1110_977_1) or (Ecto_sp3_F_contig13520_2648_1) or (Ecto_sp3_F_contig668_14740_1) or (Ecto_sp3_F_contig24613_7429_1) or (Ecto_sp3_F_contig36239_10121_1) or (Ecto_sp3_F_contig14_2930_1) or (Ecto_sp3_F_contig217_6536_1) or (Ecto_sp3_F_contig14534_3266_1) or (Ecto_sp3_F_contig11280_1114_1) or (Ecto_sp3_F_contig44207_11498_1 and Ecto_sp3_F_contig5294_12935_1) or (Ecto_sp3_F_contig50483_12567_1).
- UDP + a reduced thioredoxin -> dUDP + an oxidized thioredoxin + H2O in the cytosol. UDPREDUCT-RXN, encoded by (Ecto_sp3_F_contig14_2930_1) or (Ecto_sp3_F_contig2714_8120_1) or (Ecto_sp3_F_contig707_15163_1) or (Ecto_sp3_F_contig1_15_1) or (Ecto_sp3_F_contig36239_10121_1) or (Ecto_sp3_F_contig13520_2648_1) or (Ecto_sp3_F_contig9903_17940_1) or (Ecto_sp3_F_contig217_6536_1) or (Ecto_sp3_F_contig2714_8120_1 and Ecto_sp3_F_contig1_15_1) or (Ecto_sp3_F_contig615_14158_1 and Ecto_sp3_F_contig43082_11308_1) or (Ecto_sp3_F_contig14534_3266_1) or (Ecto_sp3_F_contig615_14158_1).
- ATP + dUDP -> ADP + dUTP in the cytosol. ATP:nucleoside-diphosphate phosphatransferase, encoded by (Ecto_sp3_F_contig325_9392_1) or (Ecto_sp3_F_contig668_14740_1) or (Ecto_sp3_F_contig2363_7142_1) or (Ecto_sp3_F_contig36239_10121_1) or (Ecto_sp3_F_contig14534_3266_1) or (Ecto_sp3_F_contig13520_2648_1) or (Ecto_sp3_F_contig1979_5832_1) or (Ecto_sp3_F_contig1110_977_1) or (Ecto_sp3_F_contig24613_7429_1) or (Ecto_sp3_F_contig2333_7064_1) or (Ecto_sp3_F_contig9390_17512_1) or (Ecto_sp3_F_contig217_6536_1) or (Ecto_sp3_F_contig11280_1114_1) or (Ecto_sp3_F_contig44207_11498_1 and Ecto_sp3_F_contig5294_12935_1) or (Ecto_sp3_F_contig14_2930_1) or (Ecto_sp3_F_contig5691_13533_1) or (Ecto_sp3_F_contig11869_1531_1) or (Ecto_sp3_F_contig11651_1388_1) or (Ecto_sp3_F_contig7045_15138_1) or (Ecto_sp3_F_contig50483_12567_1).
- dUTP + H2O -> H+ + dUMP + diphosphate in the cytosol. dUTP nucleotidohydrolase, encoded by (Ecto_sp3_F_contig1020_277_1) or (Ecto_sp3_F_contig5466_13186_1) or (Ecto_sp3_F_contig7850_16005_1) or (Ecto_sp3_F_contig334_9570_1) or (Ecto_sp3_F_contig30759_9009_1) or (Ecto_sp3_F_contig5246_12860_1) or (Ecto_sp3_F_contig3115_9087_1) or (Ecto_sp3_F_contig20854_6237_1) or (Ecto_sp3_F_contig21493_6459_1) or (Ecto_sp3_F_contig573_13583_1) or (Ecto_sp3_F_contig7007_15100_1) or (Ecto_sp3_F_contig7880_16037_1) or (Ecto_sp3_F_contig1117_1027_1) or (Ecto_sp3_F_contig10698_654_1) or (Ecto_sp3_F_contig15381_3750_1) or (Ecto_sp3_F_contig7080_15176_1) or (Ecto_sp3_F_contig3115_9087_1 and Ecto_sp3_F_contig334_9570_1) or (Ecto_sp3_F_contig8120_16313_1) or (Ecto_sp3_F_contig2739_8180_1) or (Ecto_sp3_F_contig17848_4996_1 and Ecto_sp3_F_contig20854_6237_1).
- a 5,10-methylenetetrahydrofolate + dUMP -> dTMP + a 7,8-dihydrofolate in the cytosol. 5,10-Methylenetetrahydrofolate:dUMP C-methyltransferase, encoded by (Ecto_sp3_F_contig2933_8674_1) or (Ecto_sp3_F_contig3481_9850_1) or (Ecto_sp3_F_contig7230_15359_1).
- ATP + dTMP -> ADP + dTDP in the cytosol. ATP:dTMP phosphotransferase, encoded by (Ecto_sp3_F_contig1357_2674_1) or (Ecto_sp3_F_contig50483_12567_1).
- ATP + dTDP -> dTTP + ADP in the cytosol. ATP:nucleoside-diphosphate phosphatransferase, encoded by (Ecto_sp3_F_contig325_9392_1) or (Ecto_sp3_F_contig13520_2648_1) or (Ecto_sp3_F_contig24613_7429_1) or (Ecto_sp3_F_contig1979_5832_1) or (Ecto_sp3_F_contig2363_7142_1) or (Ecto_sp3_F_contig668_14740_1) or (Ecto_sp3_F_contig9390_17512_1) or (Ecto_sp3_F_contig5691_13533_1) or (Ecto_sp3_F_contig11869_1531_1) or (Ecto_sp3_F_contig11651_1388_1) or (Ecto_sp3_F_contig2333_7064_1) or (Ecto_sp3_F_contig7045_15138_1) or (Ecto_sp3_F_contig1110_977_1) or (Ecto_sp3_F_contig36239_10121_1) or (Ecto_sp3_F_contig14_2930_1) or (Ecto_sp3_F_contig217_6536_1) or (Ecto_sp3_F_contig14534_3266_1) or (Ecto_sp3_F_contig11280_1114_1) or (Ecto_sp3_F_contig44207_11498_1 and Ecto_sp3_F_contig5294_12935_1) or (Ecto_sp3_F_contig50483_12567_1).

Genes: Ecto_sp3_F_contig9903_17940_1, Ecto_sp3_F_contig2714_8120_1, Ecto_sp3_F_contig707_15163_1, Ecto_sp3_F_contig13520_2648_1, Ecto_sp3_F_contig217_6536_1, Ecto_sp3_F_contig1_15_1, Ecto_sp3_F_contig615_14158_1, Ecto_sp3_F_contig14_2930_1, Ecto_sp3_F_contig36239_10121_1, Ecto_sp3_F_contig43082_11308_1, Ecto_sp3_F_contig14534_3266_1, Ecto_sp3_F_contig5691_13533_1, Ecto_sp3_F_contig11869_1531_1, Ecto_sp3_F_contig2363_7142_1, Ecto_sp3_F_contig11651_1388_1, Ecto_sp3_F_contig1979_5832_1, Ecto_sp3_F_contig9390_17512_1, Ecto_sp3_F_contig2333_7064_1, Ecto_sp3_F_contig7045_15138_1, Ecto_sp3_F_contig325_9392_1, Ecto_sp3_F_contig1110_977_1, Ecto_sp3_F_contig668_14740_1, Ecto_sp3_F_contig24613_7429_1, Ecto_sp3_F_contig11280_1114_1, Ecto_sp3_F_contig44207_11498_1, Ecto_sp3_F_contig5294_12935_1, Ecto_sp3_F_contig50483_12567_1, Ecto_sp3_F_contig1357_2674_1, Ecto_sp3_F_contig1020_277_1, Ecto_sp3_F_contig5466_13186_1, Ecto_sp3_F_contig7850_16005_1, Ecto_sp3_F_contig334_9570_1, Ecto_sp3_F_contig30759_9009_1, Ecto_sp3_F_contig5246_12860_1, Ecto_sp3_F_contig3115_9087_1, Ecto_sp3_F_contig20854_6237_1, Ecto_sp3_F_contig21493_6459_1, Ecto_sp3_F_contig573_13583_1, Ecto_sp3_F_contig7007_15100_1, Ecto_sp3_F_contig7880_16037_1, Ecto_sp3_F_contig1117_1027_1, Ecto_sp3_F_contig10698_654_1, Ecto_sp3_F_contig15381_3750_1, Ecto_sp3_F_contig7080_15176_1, Ecto_sp3_F_contig8120_16313_1, Ecto_sp3_F_contig2739_8180_1, Ecto_sp3_F_contig17848_4996_1, Ecto_sp3_F_contig2933_8674_1, Ecto_sp3_F_contig3481_9850_1, Ecto_sp3_F_contig7230_15359_1